AGORA2 Helicobacter pylori UM045: Pyrimidine synthesis
Organism: Helicobacter pylori UM045
9 reactions and 11 genes.
Reactions are grouped by the subsystem they have in other AGORA2 strains.

reaction | equation | compartment | EC | gene rule | PMID
Carbamoyl-Phosphate Synthase (Glutamine-Hydrolysing) | 2 ATP + L-glutamine + H2O + Bicarbonate → 2 ADP + Carbamoyl phosphate + L-glutamate + 2 H+ + phosphate | cytoplasm | 6.3.5.5 | 1287065.3.1137_4.peg or 1287065.3.803_1.peg | -
aspartate carbamoyltransferase | L-aspartate + Carbamoyl phosphate → N-Carbamoyl-L-aspartate + H+ + phosphate | cytoplasm | 2.1.3.2 | 1287065.3.563_5.peg | -
Dihydroorotase | (S)-dihydroorotate + H2O ⇌ N-Carbamoyl-L-aspartate + H+ | cytoplasm | 3.5.2.3 | 1287065.3.308_6.peg | -
CTP Synthase (Glutamine) | ATP + L-glutamine + H2O + UTP → ADP + CTP + L-glutamate + 2 H+ + phosphate | cytoplasm | 6.3.4.2 | 1287065.3.543_19.peg | -
dihydoorotic acid dehydrogenase (quinone8) | (S)-dihydroorotate + Ubiquinone-8 → Orotate + Ubiquinol-8 | cytoplasm | 1.3.5.2 | 1287065.3.636_7.peg | -
Orotidine-5-phosphate pyrophosphate phosphoribosyltransferase | Orotate + 5-Phospho-alpha-D-ribose 1-diphosphate → Orotidine 5-phosphate + Diphosphate | cytoplasm | 2.4.2.10 | 1287065.3.1567_13.peg | -
Orotidine-5-Phosphate Decarboxylase | H+ + Orotidine 5-phosphate → CO2 + UMP | cytoplasm | 4.1.1.23 | 1287065.3.178_14.peg | -
dihydroorotic acid (menaquinone-8) | (S)-dihydroorotate + Menaquinone 8 → Menaquinol 8 + Orotate | cytoplasm | 1.3.5.2 | 1287065.3.636_7.peg | -
yUMP synthetase | alpha-D-Ribose 5-phosphate + uracil ⇌ H2O + Pseudouridine 5-phosphate | cytoplasm | 4.2.1.70 | (H268_RS0106135 and unknown genes and H268_RS0105350 and unknown gene and H268_RS0104565) | -